Fatty acid synthesis in Salmonella enterica subsp enterica serovar Enteritidis str PT23
Subsystem of AGORA2 Salmonella enterica subsp enterica serovar Enteritidis str PT23, a genome-scale metabolic model of Salmonella enterica subsp enterica serovar Enteritidis str PT23, version 2.01. It holds 131 reactions and 11 genes.

reaction | equation | compartment | EC | gene rule | PMID
2-methylpropionyl-ACPmalonyl-[acyl-carrier-protein] C-acyltransferase (decarboxylating) | 2-methylpropionyl-ACP,isobutyryl-ACP + H+ + Malonyl-[acyl-carrier protein] → 4-methyl-3-oxo-pentanoyl-ACP + acyl carrier protein + CO2 | cytosol | 2.3.1.41 | SEE23_RS41420 and SEE23_RS41440 | -
4-methyl-3-oxo-pentanoyl-ACPNADP+ oxidoreductase | 4-methyl-3-oxo-pentanoyl-ACP + H+ + NADPH ⇌ 4-methyl-3-hydroxy-pentanoyl-ACP + NADP+ | cytosol | 1.1.1.100 | SEE23_RS41430 | -
3-methylbutanoyl-ACPmalonyl-[acyl-carrier-protein] C-acyltransferase (decarboxylating) | 3-methylbutanoyl-ACP,isovaleryl-ACP + H+ + Malonyl-[acyl-carrier protein] → 5-methyl-3-oxo-hexanoyl-ACP + acyl carrier protein + CO2 | cytosol | 2.3.1.41 | SEE23_RS41420 and SEE23_RS41440 | -
5-methyl-3-oxo-hexanoyl-ACPNADP+ oxidoreductase | 5-methyl-3-oxo-hexanoyl-ACP + H+ + NADPH ⇌ 5-methyl-3-hydroxy-hexanoyl-ACP + NADP+ | cytosol | 1.1.1.100 | SEE23_RS41430 | -
5-methyl-3-hydroxy-hexanoyl-ACP hydro-lyase | 5-methyl-3-hydroxy-hexanoyl-ACP → 5-methyl-trans-hex-2-enoyl-ACP + H2O | cytosol | 4.2.1.59 | - | -
5-methyl-trans-hex-2-enoyl-ACPNAD+ oxidoreductase (A-specific) | 5-methyl-trans-hex-2-enoyl-ACP + H+ + NADH → 5-methyl-hexanoyl-ACP + NAD+ | cytosol | 1.3.1.9 | SEE23_RS32290 | -
5-methyl-hexanoyl-ACPmalonyl-[acyl-carrier-protein] C-acyltransferase (decarboxylating) | 5-methyl-hexanoyl-ACP + H+ + Malonyl-[acyl-carrier protein] → 7-methyl-3-oxo-octanoyl-ACP + acyl carrier protein + CO2 | cytosol | 2.3.1.41 | SEE23_RS41440 and SEE23_RS41420 | -
7-methyl-3-oxo-octanoyl-ACPNADP+ oxidoreductase | 7-methyl-3-oxo-octanoyl-ACP + H+ + NADPH ⇌ 7-methyl-3-hydroxy-octanoyl-ACP + NADP+ | cytosol | 1.1.1.100 | SEE23_RS41430 | -
7-methyl-3-hydroxy-octanoyl-ACP hydro-lyase | 7-methyl-3-hydroxy-octanoyl-ACP → 7-methyl-trans-oct-2-enoyl-ACP + H2O | cytosol | 4.2.1.59 | - | -
7-methyl-trans-oct-2-enoyl-ACPNAD+ oxidoreductase (A-specific) | 7-methyl-trans-oct-2-enoyl-ACP + H+ + NADH → 7-methyl-octanoyl-ACP + NAD+ | cytosol | 1.3.1.9 | SEE23_RS32290 | -
7-methyl-octanoyl-ACPmalonyl-[acyl-carrier-protein] C-acyltransferase (decarboxylating) | 7-methyl-octanoyl-ACP + H+ + Malonyl-[acyl-carrier protein] → 9-methyl-3-oxo-decanoyl-ACP + acyl carrier protein + CO2 | cytosol | 2.3.1.41 | SEE23_RS41440 and SEE23_RS41420 | -
9-methyl-3-oxo-decanoyl-ACPNADP+ oxidoreductase | 9-methyl-3-oxo-decanoyl-ACP + H+ + NADPH ⇌ 9-methyl-3-hydroxy-decanoyl-ACP + NADP+ | cytosol | 1.1.1.100 | SEE23_RS41430 | -
9-methyl-3-hydroxy-decanoyl-ACP hydro-lyase | 9-methyl-3-hydroxy-decanoyl-ACP → 9-methyl-trans-dec-2-enoyl-ACP + H2O | cytosol | 4.2.1.59 | - | -
9-methyl-trans-dec-2-enoyl-ACPNAD+ oxidoreductase (A-specific) | 9-methyl-trans-dec-2-enoyl-ACP + H+ + NADH → 9-methyl-decanoyl-ACP + NAD+ | cytosol | 1.3.1.9 | SEE23_RS32290 | -
9-methyl-decanoyl-ACPmalonyl-[acyl-carrier-protein] C-acyltransferase (decarboxylating) | 9-methyl-decanoyl-ACP + H+ + Malonyl-[acyl-carrier protein] → 11-methyl-3-oxo-dodecanoyl-ACP + acyl carrier protein + CO2 | cytosol | 2.3.1.41 | SEE23_RS41420 and SEE23_RS41440 | -
11-methyl-3-oxo-dodecanoyl-ACPNADP+ oxidoreductase | 11-methyl-3-oxo-dodecanoyl-ACP + H+ + NADPH ⇌ 11-methyl-3-hydroxy-dodecanoyl-ACP + NADP+ | cytosol | 1.1.1.100 | SEE23_RS41430 | -
11-methyl-3-hydroxy-dodecanoyl-ACP hydro-lyase | 11-methyl-3-hydroxy-dodecanoyl-ACP → 11-methyl-trans-dodec-2-enoyl-ACP + H2O | cytosol | 4.2.1.59 | - | -
11-methyl-trans-dodec-2-enoyl-ACPNAD+ oxidoreductase (A-specific) | 11-methyl-trans-dodec-2-enoyl-ACP + H+ + NADH → 11-methyl-dodecanoyl-ACP + NAD+ | cytosol | 1.3.1.9 | SEE23_RS32290 | -
11-methyl-dodecanoyl-ACPmalonyl-[acyl-carrier-protein] C-acyltransferase (decarboxylating) | 11-methyl-dodecanoyl-ACP + H+ + Malonyl-[acyl-carrier protein] → 13-methyl-3-oxo-tetra-decanoyl-ACP + acyl carrier protein + CO2 | cytosol | 2.3.1.41 | SEE23_RS41420 and SEE23_RS41440 | -
13-methyl-3-oxo-tetra-decanoyl-ACPNADP+ oxidoreductase | 13-methyl-3-oxo-tetra-decanoyl-ACP + H+ + NADPH ⇌ 13-methyl-3-hydroxy-tetra-decanoyl-ACP + NADP+ | cytosol | 1.1.1.100 | SEE23_RS41430 | -
13-methyl-3-hydroxy-tetra-decanoyl-ACP hydro-lyase | 13-methyl-3-hydroxy-tetra-decanoyl-ACP → 13-methyl-trans-tetra-dec-2-enoyl-ACP + H2O | cytosol | 4.2.1.59 | - | -
13-methyl-trans-tetra-dec-2-enoyl-ACPNAD+ oxidoreductase (A-specific) | 13-methyl-trans-tetra-dec-2-enoyl-ACP + H+ + NADH → 13-methyl-tetra-decanoyl-ACP + NAD+ | cytosol | 1.3.1.9 | SEE23_RS32290 | -
13-methyl-tetra-decanoyl-ACPmalonyl-[acyl-carrier-protein] C-acyltransferase (decarboxylating) | 13-methyl-tetra-decanoyl-ACP + H+ + Malonyl-[acyl-carrier protein] → 15-methyl-3-oxo-hexa-decanoyl-ACP + acyl carrier protein + CO2 | cytosol | 2.3.1.41 | SEE23_RS41440 and SEE23_RS41420 | -
15-methyl-3-oxo-hexa-decanoyl-ACPNADP+ oxidoreductase | 15-methyl-3-oxo-hexa-decanoyl-ACP + H+ + NADPH ⇌ 15-methyl-3-hydroxy-hexa-decanoyl-ACP + NADP+ | cytosol | 1.1.1.100 | SEE23_RS41430 | -
15-methyl-3-hydroxy-hexa-decanoyl-ACP hydro-lyase | 15-methyl-3-hydroxy-hexa-decanoyl-ACP → 15-methyl-trans-hexa-dec-2-enoyl-ACP + H2O | cytosol | 4.2.1.59 | - | -
15-methyl-trans-hexa-dec-2-enoyl-ACPNAD+ oxidoreductase (A-specific) | 15-methyl-trans-hexa-dec-2-enoyl-ACP + H+ + NADH → 15-methyl-hexa-decanoyl-ACP + NAD+ | cytosol | 1.3.1.9 | SEE23_RS32290 | -
4-methyl-3-oxo-hexanoyl-ACPmalonyl-[acyl-carrier-protein] C-acyltransferase (decarboxylating) | 2-methylbutanoyl-ACP,2-methylbutyryl-ACP + H+ + Malonyl-[acyl-carrier protein] → 4-methyl-3-oxo-hexanoyl-ACP + acyl carrier protein + CO2 | cytosol | 2.3.1.41 | SEE23_RS41420 and SEE23_RS41440 | -
4-methyl-3-oxo-hexanoyl-ACPNADP+ oxidoreductase | 4-methyl-3-oxo-hexanoyl-ACP + H+ + NADPH ⇌ 4-methyl-3-hydroxy-hexanoyl-ACP + NADP+ | cytosol | 1.1.1.100 | SEE23_RS41430 | -
4-methyl-3-hydroxy-hexanoyl-ACP hydro-lyase | 4-methyl-3-hydroxy-hexanoyl-ACP → 4-methyl-trans-hex-2-enoyl-ACP + H2O | cytosol | 4.2.1.59 | - | -
4-methyl-trans-hex-2-enoyl-ACPNAD+ oxidoreductase (A-specific) | 4-methyl-trans-hex-2-enoyl-ACP + H+ + NADH → 4-methyl-hexanoyl-ACP + NAD+ | cytosol | 1.3.1.9 | SEE23_RS32290 | -
4-methyl-hexanoyl-ACPmalonyl-[acyl-carrier-protein] C-acyltransferase (decarboxylating) | 4-methyl-hexanoyl-ACP + H+ + Malonyl-[acyl-carrier protein] → 6-methyl-3-oxo-octanoyl-ACP + acyl carrier protein + CO2 | cytosol | 2.3.1.41 | SEE23_RS41420 and SEE23_RS41440 | -
6-methyl-3-oxo-octanoyl-ACPNADP+ oxidoreductase | 6-methyl-3-oxo-octanoyl-ACP + H+ + NADPH ⇌ 6-methyl-3-hydroxy-octanoyl-ACP + NADP+ | cytosol | 1.1.1.100 | SEE23_RS41430 | -
6-methyl-3-hydroxy-octanoyl-ACP hydro-lyase | 6-methyl-3-hydroxy-octanoyl-ACP → 6-methyl-trans-oct-2-enoyl-ACP + H2O | cytosol | 4.2.1.59 | - | -
6-methyl-trans-oct-2-enoyl-ACPNAD+ oxidoreductase (A-specific) | 6-methyl-trans-oct-2-enoyl-ACP + H+ + NADH → 6-methyl-octanoyl-ACP + NAD+ | cytosol | 1.3.1.9 | SEE23_RS32290 | -
6-methyl-octanoyl-ACPmalonyl-[acyl-carrier-protein] C-acyltransferase (decarboxylating) | 6-methyl-octanoyl-ACP + H+ + Malonyl-[acyl-carrier protein] → 8-methyl-3-oxo-decanoyl-ACP + acyl carrier protein + CO2 | cytosol | 2.3.1.41 | SEE23_RS41440 and SEE23_RS41420 | -
8-methyl-3-oxo-decanoyl-ACPNADP+ oxidoreductase | 8-methyl-3-oxo-decanoyl-ACP + H+ + NADPH ⇌ 8-methyl-3-hydroxy-decanoyl-ACP + NADP+ | cytosol | 1.1.1.100 | SEE23_RS41430 | -
8-methyl-3-hydroxy-decanoyl-ACP hydro-lyase | 8-methyl-3-hydroxy-decanoyl-ACP → 8-methyl-trans-dec-2-enoyl-ACP + H2O | cytosol | 4.2.1.59 | - | -
8-methyl-trans-dec-2-enoyl-ACPNAD+ oxidoreductase (A-specific) | 8-methyl-trans-dec-2-enoyl-ACP + H+ + NADH → 8-methyl-decanoyl-ACP + NAD+ | cytosol | 1.3.1.9 | SEE23_RS32290 | -
8-methyl-decanoyl-ACPmalonyl-[acyl-carrier-protein] C-acyltransferase (decarboxylating) | 8-methyl-decanoyl-ACP + H+ + Malonyl-[acyl-carrier protein] → 10-methyl-3-oxo-dodecanoyl-ACP + acyl carrier protein + CO2 | cytosol | 2.3.1.41 | SEE23_RS41440 and SEE23_RS41420 | -
10-methyl-3-oxo-dodecanoyl-ACPNADP+ oxidoreductase | 10-methyl-3-oxo-dodecanoyl-ACP + H+ + NADPH ⇌ 10-methyl-3-hydroxy-dodecanoyl-ACP + NADP+ | cytosol | 1.1.1.100 | SEE23_RS41430 | -
10-methyl-3-hydroxy-dodecanoyl-ACP hydro-lyase | 10-methyl-3-hydroxy-dodecanoyl-ACP → 10-methyl-trans-dodec-2-enoyl-ACP + H2O | cytosol | 4.2.1.59 | - | -
10-methyl-trans-dodec-2-enoyl-ACPNAD+ oxidoreductase (A-specific) | 10-methyl-trans-dodec-2-enoyl-ACP + H+ + NADH → 10-methyl-dodecanoyl-ACP + NAD+ | cytosol | 1.3.1.9 | SEE23_RS32290 | -
10-methyl-dodecanoyl-ACPmalonyl-[acyl-carrier-protein] C-acyltransferase (decarboxylating) | 10-methyl-dodecanoyl-ACP + H+ + Malonyl-[acyl-carrier protein] → 12-methyl-3-oxo-tetra-decanoyl-ACP + acyl carrier protein + CO2 | cytosol | 2.3.1.41 | SEE23_RS41420 and SEE23_RS41440 | -
12-methyl-3-oxo-tetra-decanoyl-ACPNADP+ oxidoreductase | 12-methyl-3-oxo-tetra-decanoyl-ACP + H+ + NADPH ⇌ 12-methyl-3-hydroxy-tetra-decanoyl-ACP + NADP+ | cytosol | 1.1.1.100 | SEE23_RS41430 | -
12-methyl-3-hydroxy-tetra-decanoyl-ACP hydro-lyase | 12-methyl-3-hydroxy-tetra-decanoyl-ACP → 12-methyl-trans-tetra-dec-2-enoyl-ACP + H2O | cytosol | 4.2.1.59 | - | -
12-methyl-trans-tetra-dec-2-enoyl-ACPNAD+ oxidoreductase (A-specific) | 12-methyl-trans-tetra-dec-2-enoyl-ACP + H+ + NADH → 12-methyl-tetra-decanoyl-ACP + NAD+ | cytosol | 1.3.1.9 | SEE23_RS32290 | -
12-methyl-tetra-decanoyl-ACPmalonyl-[acyl-carrier-protein] C-acyltransferase (decarboxylating) | 12-methyl-tetra-decanoyl-ACP + H+ + Malonyl-[acyl-carrier protein] → 14-methyl-3-oxo-hexa-decanoyl-ACP + acyl carrier protein + CO2 | cytosol | 2.3.1.41 | SEE23_RS41440 and SEE23_RS41420 | -
14-methyl-3-oxo-hexa-decanoyl-ACPNADP+ oxidoreductase | 14-methyl-3-oxo-hexa-decanoyl-ACP + H+ + NADPH ⇌ 14-methyl-3-hydroxy-hexa-decanoyl-ACP + NADP+ | cytosol | 1.1.1.100 | SEE23_RS41430 | -
14-methyl-3-hydroxy-hexa-decanoyl-ACP hydro-lyase | 14-methyl-3-hydroxy-hexa-decanoyl-ACP → 14-methyl-trans-hexa-dec-2-enoyl-ACP + H2O | cytosol | 4.2.1.59 | - | -
14-methyl-trans-hexa-dec-2-enoyl-ACPNAD+ oxidoreductase (A-specific) | 14-methyl-trans-hexa-dec-2-enoyl-ACP + H+ + NADH → 14-methyl-hexa-decanoyl-ACP + NAD+ | cytosol | 1.3.1.9 | SEE23_RS32290 | -
10-methyl-trans-undec-2-enoyl-ACPNAD+ oxidoreductase (A-specific) | 10-methyl-trans-undec-2-enoyl-ACP + H+ + NADH → 10-methyl-undecanoyl-ACP + NAD+ | cytosol | 1.3.1.9 | SEE23_RS32290 | -
10-methyl-undecanoyl-ACPmalonyl-[acyl-carrier-protein] C-acyltransferase (decarboxylating) | 10-methyl-undecanoyl-ACP + H+ + Malonyl-[acyl-carrier protein] → 12-methyl-3-oxo-tridecanoyl-ACP + acyl carrier protein + CO2 | cytosol | 2.3.1.41 | SEE23_RS41440 and SEE23_RS41420 | -
12-methyl-3-oxo-tridecanoyl-ACPNADP+ oxidoreductase | 12-methyl-3-oxo-tridecanoyl-ACP + H+ + NADPH ⇌ 12-methyl-3-hydroxy-tridecanoyl-ACP + NADP+ | cytosol | 1.1.1.100 | SEE23_RS41430 | -
12-methyl-trans-tridec-2-enoyl-ACPNAD+ oxidoreductase (A-specific) | 12-methyl-trans-tridec-2-enoyl-ACP + H+ + NADH → 12-methyl-tridecanoyl-ACP + NAD+ | cytosol | 1.3.1.9 | SEE23_RS32290 | -
12-methyl-tridecanoyl-ACPmalonyl-[acyl-carrier-protein] C-acyltransferase (decarboxylating) | 12-methyl-tridecanoyl-ACP + H+ + Malonyl-[acyl-carrier protein] → 14-methyl-3-oxo-pentadecanoyl-ACP + acyl carrier protein + CO2 | cytosol | 2.3.1.41 | SEE23_RS41440 and SEE23_RS41420 | -
14-methyl-3-oxo-pentadecanoyl-ACPNADP+ oxidoreductase | 14-methyl-3-oxo-pentadecanoyl-ACP + H+ + NADPH ⇌ 14-methyl-3-hydroxy-pentadecanoyl-ACP + NADP+ | cytosol | 1.1.1.100 | SEE23_RS41430 | -
14-methyl-trans-pentadec-2-enoyl-ACPNAD+ oxidoreductase (A-specific) | 14-methyl-trans-pentadec-2-enoyl-ACP + H+ + NADH → 14-methyl-pentadecanoyl-ACP + NAD+ | cytosol | 1.3.1.9 | SEE23_RS32290 | -
4-methyl-trans-pent-2-enoyl-ACPNAD+ oxidoreductase (A-specific) | 4-methyl-trans-pent-2-enoyl-ACP + H+ + NADH → 4-methyl-pentanoyl-ACP + NAD+ | cytosol | 1.3.1.9 | SEE23_RS32290 | -
4-methyl-pentanoyl-ACPmalonyl-[acyl-carrier-protein] C-acyltransferase (decarboxylating) | 4-methyl-pentanoyl-ACP + H+ + Malonyl-[acyl-carrier protein] → 6-methyl-3-oxo-heptanoyl-ACP + acyl carrier protein + CO2 | cytosol | 2.3.1.41 | SEE23_RS41420 and SEE23_RS41440 | -
6-methyl-3-oxo-heptanoyl-ACPNADP+ oxidoreductase | 6-methyl-3-oxo-heptanoyl-ACP + H+ + NADPH ⇌ 6-methyl-3-hydroxy-heptanoyl-ACP + NADP+ | cytosol | 1.1.1.100 | SEE23_RS41430 | -
6-methyl-trans-hept-2-enoyl-ACPNAD+ oxidoreductase (A-specific) | 6-methyl-trans-hept-2-enoyl-ACP + H+ + NADH → 6-methyl-heptanoyl-ACP + NAD+ | cytosol | 1.3.1.9 | SEE23_RS32290 | -
6-methyl-heptanoyl-ACPmalonyl-[acyl-carrier-protein] C-acyltransferase (decarboxylating) | 6-methyl-heptanoyl-ACP + H+ + Malonyl-[acyl-carrier protein] → 8-methyl-3-oxo-nonanoyl-ACP + acyl carrier protein + CO2 | cytosol | 2.3.1.41 | SEE23_RS41440 and SEE23_RS41420 | -
8-methyl-3-oxo-nonanoyl-ACPNADP+ oxidoreductase | 8-methyl-3-oxo-nonanoyl-ACP + H+ + NADPH ⇌ 8-methyl-3-hydroxy-nonanoyl-ACP + NADP+ | cytosol | 1.1.1.100 | SEE23_RS41430 | -
8-methyl-trans-non-2-enoyl-ACPNAD+ oxidoreductase (A-specific) | 8-methyl-trans-non-2-enoyl-ACP + H+ + NADH → 8-methyl-nonanoyl-ACP + NAD+ | cytosol | 1.3.1.9 | SEE23_RS32290 | -
8-methyl-nonanoyl-ACPmalonyl-[acyl-carrier-protein] C-acyltransferase (decarboxylating) | 8-methyl-nonanoyl-ACP + H+ + Malonyl-[acyl-carrier protein] → 10-methyl-3-oxo-undecanoyl-ACP + acyl carrier protein + CO2 | cytosol | 2.3.1.41 | SEE23_RS41420 and SEE23_RS41440 | -
10-methyl-3-oxo-undecanoyl-ACPNADP+ oxidoreductase | 10-methyl-3-oxo-undecanoyl-ACP + H+ + NADPH ⇌ 10-methyl-3-hydroxy-undecanoyl-ACP + NADP+ | cytosol | 1.1.1.100 | SEE23_RS41430 | -
3-hydroxyacyl-CoA dehydratase (3-hydroxyisobutyryl-CoA) | 2-Methylprop-2-enoyl-CoA + H2O → (S)-3-Hydroxyisobutyryl-CoA | cytosol | 4.2.1.17 | SEE23_RS32330 or SEE23_RS46680 | -
2-Methylprop-2-enoyl-CoA (2-Methylbut-2-enoyl-CoA) | 2-methylcrotonoyl-CoA(4-) + H2O ⇌ (2S,3S)-3-hydroxy-2-methylbutanoyl-CoA(4-) | cytosol | 4.2.1.17 | SEE23_RS46680 or SEE23_RS32330 | -
3-hydroxyacyl-CoA dehydrogenase (2-Methylacetoacetyl-CoA) | (2S,3S)-3-hydroxy-2-methylbutanoyl-CoA(4-) + NAD+ ⇌ 2-methylacetoacetyl-CoA(4-) + H+ + NADH | cytosol | 1.1.1.35 | (unknown gene and (SEE23_RS46680 or SEE23_RS32330)) or (SEE23_RS32330 or SEE23_RS46680) | -
Fatty-Acid- Coenzyme A Ligase (Tetradecanoate) | ATP + CoA + tetradecanoate (n-C14:0) → AMP + Diphosphate + Tetradecanoyl-CoA (n-C14:0CoA) | cytosol | 6.2.1.3 | SEE23_RS42915 or WP_000758418.1 | -
C160 Fatty Acid Activation | ATP + CoA + Hexadecanoate (n-C16:0) → AMP + Palmitoyl-CoA (n-C16:0CoA) + Diphosphate | cytosol | 6.2.1.3 | SEE23_RS42915 or WP_000758418.1 | -
Fatty-Acid- Coenzyme A Ligase (Hexadecenoate) | ATP + CoA + Hexadecenoate (n-C16:1) ⇌ AMP + Hexadecenoyl-CoA (n-C16:1CoA) + Diphosphate | cytosol | - | WP_000758418.1 or SEE23_RS42915 | -
C180 Fatty Acid Activation | ATP + CoA + octadecanoate (n-C18:0) → AMP + Diphosphate + Stearoyl-CoA (n-C18:0CoA) | cytosol | 6.2.1.3 | WP_000758418.1 or SEE23_RS42915 | -
C181 Fatty Acid Activation | ATP + CoA + octadecenoate (n-C18:1) → AMP + Octadecenoyl-CoA (n-C18:1CoA) + Diphosphate | cytosol | 6.2.1.3 | WP_000758418.1 or SEE23_RS42915 | -
fatty-acid--CoA ligase (ANTEISO15) | ATP + CoA + Fatty acid (Anteiso-C15:0) ⇌ fa4coa,Anteiso-C15:0 CoA Anteisopentadecanoyl-CoA + AMP + Diphosphate | cytosol | 6.2.1.3 | SEE23_RS42915 or WP_000758418.1 | -
fatty-acid--CoA ligase (ANTEISO17) | ATP + CoA + Fatty acid (Anteiso-C17:0) ⇌ fa12coa,Anteiso-C17:0 CoA Anteisoheptadecanoyl-CoA + AMP + Diphosphate | cytosol | 6.2.1.3 | WP_000758418.1 or SEE23_RS42915 | -
fatty-acid--CoA ligase (ISO14) | ATP + CoA + Fatty acid (Iso-C14:0) ⇌ AMP + fa1coa,Iso-C14:0 CoA Isotetradecanoyl-CoA + Diphosphate | cytosol | 6.2.1.3 | SEE23_RS42915 or WP_000758418.1 | -
fatty-acid--CoA ligase (ISO15) | ATP + CoA + Fatty acid (Iso-C15:0) ⇌ AMP + fa3coa,Iso-C15:0 CoA Isopentadecanoyl-CoA + Diphosphate | cytosol | 6.2.1.3 | WP_000758418.1 or SEE23_RS42915 | -
fatty-acid--CoA ligase (ISO16) | ATP + CoA + Fatty acid (iso-C16:0) ⇌ AMP + fa6coa,Iso-C16:0 CoA Isohexadecanoyl-CoA + Diphosphate | cytosol | 6.2.1.3 | SEE23_RS42915 or WP_000758418.1 | -
fatty-acid--CoA ligase (ISO17) | ATP + CoA + Fatty acid (Iso-C17:0) ⇌ AMP + fa11coa, Iso-C17:0 CoA Isoheptadecanoyl-CoA + Diphosphate | cytosol | 6.2.1.3 | SEE23_RS42915 or WP_000758418.1 | -
3-hydroxyacyl-CoA dehydrogenase (acetoacetyl-CoA) | Acetoacetyl-CoA + H+ + NADH ⇌ (S)-3-hydroxybutanoyl-CoA(4-) + NAD+ | cytosol | 1.1.1.35 | (unknown gene and (SEE23_RS32330 or SEE23_RS46680)) or (SEE23_RS32330 or SEE23_RS46680) | -
3-hydroxyacyl-CoA dehydratase (3-hydroxybutanoyl-CoA) | (S)-3-hydroxybutanoyl-CoA(4-) ⇌ crotonoyl-CoA(4-) + H2O | cytosol | 4.2.1.17 | SEE23_RS32330 or SEE23_RS46680 | -
3-hydroxyacyl-CoA dehydrogenase (3-oxohexanoyl-CoA) | 3-Oxohexanoyl-CoA + H+ + NADH ⇌ (S)-3-Hydroxyhexanoyl-CoA + NAD+ | cytosol | 1.1.1.35 | (unknown gene and (SEE23_RS46680 or SEE23_RS32330)) or (SEE23_RS32330 or SEE23_RS46680) | -
3-hydroxyacyl-CoA dehydrogenase (3-oxooctanoyl-CoA) | 3-Oxooctanoyl-CoA + H+ + NADH ⇌ (S)-3-Hydroxyoctanoyl-CoA + NAD+ | cytosol | 1.1.1.35 | ((SEE23_RS32330 or SEE23_RS46680) and unknown gene) or (SEE23_RS32330 or SEE23_RS46680) | -
3-hydroxyacyl-CoA dehydratase (3-hydroxyoctanoyl-CoA) | (S)-3-Hydroxyoctanoyl-CoA ⇌ H2O + trans-Oct-2-enoyl-CoA | cytosol | 4.2.1.17 | SEE23_RS32330 or SEE23_RS46680 | -
3-hydroxyacyl-CoA dehydrogenase (3-oxodecanoyl-CoA) | 3-Oxodecanoyl-CoA + H+ + NADH ⇌ (S)-3-Hydroxydecanoyl-CoA + NAD+ | cytosol | 1.1.1.35 | ((SEE23_RS32330 or SEE23_RS46680) and unknown gene) or (SEE23_RS32330 or SEE23_RS46680) | -
3-hydroxyacyl-CoA dehydratase (3-hydroxydecanoyl-CoA) | (S)-3-Hydroxydecanoyl-CoA ⇌ trans-Dec-2-enoyl-CoA + H2O | cytosol | 4.2.1.17 | SEE23_RS32330 or SEE23_RS46680 | -
3-hydroxyacyl-CoA dehydrogenase (3-oxododecanoyl-CoA) | 3-Oxododecanoyl-CoA + H+ + NADH ⇌ (S)-3-Hydroxydodecanoyl-CoA + NAD+ | cytosol | 1.1.1.35 | (unknown gene and (SEE23_RS46680 or SEE23_RS32330)) or (SEE23_RS46680 or SEE23_RS32330) | -
3-hydroxyacyl-CoA dehydratase (3-hydroxydodecanoyl-CoA) | (S)-3-Hydroxydodecanoyl-CoA ⇌ trans-Dodec-2-enoyl-CoA + H2O | cytosol | 4.2.1.17 | SEE23_RS46680 or SEE23_RS32330 | -
3-hydroxyacyl-CoA dehydrogenase (3-oxotetradecanoyl-CoA) | 3-Oxotetradecanoyl-CoA + H+ + NADH ⇌ (S)-3-Hydroxytetradecanoyl-CoA + NAD+ | cytosol | 1.1.1.35 | ((SEE23_RS32330 or SEE23_RS46680) and unknown gene) or (SEE23_RS32330 or SEE23_RS46680) | -
3-hydroxyacyl-CoA dehydratase (3-hydroxytetradecanoyl-CoA) | (S)-3-Hydroxytetradecanoyl-CoA ⇌ H2O + trans-Tetradec-2-enoyl-CoA | cytosol | 4.2.1.17 | SEE23_RS46680 or SEE23_RS32330 | -
3-hydroxyacyl-CoA dehydrogenase (3-oxohexadecanoyl-CoA) | 3-oxopalmitoyl-CoA(4-) + H+ + NADH ⇌ (S)-3-Hydroxyhexadecanoyl-CoA + NAD+ | cytosol | 1.1.1.35 | (unknown gene and (SEE23_RS32330 or SEE23_RS46680)) or (SEE23_RS46680 or SEE23_RS32330) | -
3-hydroxyacyl-CoA dehydratase (3-hydroxyhexadecanoyl-CoA) | (S)-3-Hydroxyhexadecanoyl-CoA ⇌ H2O + trans-Hexadec-2-enoyl-CoA | cytosol | 4.2.1.17 | SEE23_RS46680 or SEE23_RS32330 | -
3-hydroxyadipyl-CoA dehydrogenase (NADH) | (3S)-3-Hydroxyadipyl-CoA + NAD+ → H+ + NADH + 3-Oxoadipyl-CoA | cytosol | 1.1.1.35 | ((SEE23_RS46680 or SEE23_RS32330) and unknown gene) or (SEE23_RS46680 or SEE23_RS32330) | -
beta-ketoacyl-ACP synthase | Acetyl-ACP + H+ + Malonyl-[acyl-carrier protein] → acyl carrier protein + Acetoacetyl-ACP + CO2 | cytosol | 2.3.1.41 | (SEE23_RS41440 and SEE23_RS41420) or SEE23_RS46635 | -
3-oxoacyl-[acyl-carrier-protein] reductase (n-C4:0) | Acetoacetyl-ACP + H+ + NADPH ⇌ (3R)-3-Hydroxyacyl-[acyl-carrier protein] + NADP+ | cytosol | 1.1.1.100 | SEE23_RS41430 | -
3-hydroxyacyl-[acyl-carrier-protein] dehydratase (n-C4:0) | (3R)-3-Hydroxyacyl-[acyl-carrier protein] → But-2-enoyl-[acyl-carrier protein] + H2O | cytosol | 4.2.1.59 | - | -
enoyl-[acyl-carrier-protein] reductase (NADH) (n-C4:0) | But-2-enoyl-[acyl-carrier protein] + H+ + NADH → Butyryl-ACP (n-C4:0ACP) + NAD+ | cytosol | 1.3.1.9 | SEE23_RS32290 | -
3-oxoacyl-[acyl-carrier-protein] synthase (n-C6:0) | Butyryl-ACP (n-C4:0ACP) + H+ + Malonyl-[acyl-carrier protein] → 3-Oxohexanoyl-[acyl-carrier protein] + acyl carrier protein + CO2 | cytosol | 2.3.1.41 | (SEE23_RS41440 and SEE23_RS41420) or SEE23_RS46635 | -
3-oxoacyl-[acyl-carrier-protein] reductase (n-C6:0) | 3-Oxohexanoyl-[acyl-carrier protein] + H+ + NADPH ⇌ (R)-3-Hydroxyhexanoyl-[acyl-carrier protein] + NADP+ | cytosol | 1.1.1.100 | SEE23_RS41430 | -
3-hydroxyacyl-[acyl-carrier-protein] dehydratase (n-C6:0) | (R)-3-Hydroxyhexanoyl-[acyl-carrier protein] → H2O + trans-Hex-2-enoyl-[acyl-carrier protein] | cytosol | 4.2.1.59 | - | -
enoyl-[acyl-carrier-protein] reductase (NADH) (n-C6:0) | H+ + NADH + trans-Hex-2-enoyl-[acyl-carrier protein] → Hexanoyl-ACP (n-C6:0ACP) + NAD+ | cytosol | 1.3.1.9 | SEE23_RS32290 | -
3-oxoacyl-[acyl-carrier-protein] synthase (n-C8:0) | H+ + Hexanoyl-ACP (n-C6:0ACP) + Malonyl-[acyl-carrier protein] → 3-Oxooctanoyl-[acyl-carrier protein] + acyl carrier protein + CO2 | cytosol | 2.3.1.41 | (SEE23_RS41420 and SEE23_RS41440) or SEE23_RS46635 | -
3-oxoacyl-[acyl-carrier-protein] reductase (n-C8:0) | 3-Oxooctanoyl-[acyl-carrier protein] + H+ + NADPH ⇌ (R)-3-Hydroxyoctanoyl-[acyl-carrier protein] + NADP+ | cytosol | 1.1.1.100 | SEE23_RS41430 | -
3-hydroxyacyl-[acyl-carrier-protein] dehydratase (n-C8:0) | (R)-3-Hydroxyoctanoyl-[acyl-carrier protein] → H2O + trans-Oct-2-enoyl-[acyl-carrier protein] | cytosol | 4.2.1.59 | - | -
enoyl-[acyl-carrier-protein] reductase (NADH) (n-C8:0) | H+ + NADH + trans-Oct-2-enoyl-[acyl-carrier protein] → NAD+ + Octanoyl-ACP (n-C8:0ACP) | cytosol | 1.3.1.9 | SEE23_RS32290 | -
3-oxoacyl-[acyl-carrier-protein] synthase (n-C10:0) | H+ + Malonyl-[acyl-carrier protein] + Octanoyl-ACP (n-C8:0ACP) → 3-Oxodecanoyl-[acyl-carrier protein] + acyl carrier protein + CO2 | cytosol | 2.3.1.41 | (SEE23_RS41420 and SEE23_RS41440) or SEE23_RS46635 | -
3-oxoacyl-[acyl-carrier-protein] reductase (n-C10:0) | 3-Oxodecanoyl-[acyl-carrier protein] + H+ + NADPH ⇌ (R)-3-Hydroxydecanoyl-[acyl-carrier protein] + NADP+ | cytosol | 1.1.1.100 | SEE23_RS41430 | -
3-hydroxyacyl-[acyl-carrier-protein] dehydratase (n-C10:0) | (R)-3-Hydroxydecanoyl-[acyl-carrier protein] → H2O + trans-Dec-2-enoyl-[acyl-carrier protein] | cytosol | 4.2.1.59 | - | -
enoyl-[acyl-carrier-protein] reductase (NADH) (n-C10:0) | H+ + NADH + trans-Dec-2-enoyl-[acyl-carrier protein] → Decanoyl-ACP (n-C10:0ACP) + NAD+ | cytosol | 1.3.1.9 | SEE23_RS32290 | -
3-oxoacyl-[acyl-carrier-protein] synthase (n-C12:0) | Decanoyl-ACP (n-C10:0ACP) + H+ + Malonyl-[acyl-carrier protein] → 3-Oxododecanoyl-[acyl-carrier protein] + acyl carrier protein + CO2 | cytosol | 2.3.1.41 | (SEE23_RS41440 and SEE23_RS41420) or SEE23_RS46635 | -
3-oxoacyl-[acyl-carrier-protein] reductase (n-C12:0) | 3-Oxododecanoyl-[acyl-carrier protein] + H+ + NADPH ⇌ (R)-3-Hydroxydodecanoyl-[acyl-carrier protein] + NADP+ | cytosol | 1.1.1.100 | SEE23_RS41430 | -
3-hydroxyacyl-[acyl-carrier-protein] dehydratase (n-C12:0) | (R)-3-Hydroxydodecanoyl-[acyl-carrier protein] → H2O + trans-Dodec-2-enoyl-[acyl-carrier protein] | cytosol | 4.2.1.59 | - | -
enoyl-[acyl-carrier-protein] reductase (NADH) (n-C12:0) | H+ + NADH + trans-Dodec-2-enoyl-[acyl-carrier protein] → Dodecanoyl-ACP (n-C12:0ACP) + NAD+ | cytosol | 1.3.1.9 | SEE23_RS32290 | -
3-oxoacyl-[acyl-carrier-protein] synthase (n-C14:0) | Dodecanoyl-ACP (n-C12:0ACP) + H+ + Malonyl-[acyl-carrier protein] → 3-Oxotetradecanoyl-[acyl-carrier protein] + acyl carrier protein + CO2 | cytosol | 2.3.1.41 | (SEE23_RS41420 and SEE23_RS41440) or SEE23_RS46635 | -
3-oxoacyl-[acyl-carrier-protein] reductase (n-C14:0) | 3-Oxotetradecanoyl-[acyl-carrier protein] + H+ + NADPH ⇌ (R)-3-Hydroxytetradecanoyl-[acyl-carrier protein] + NADP+ | cytosol | 1.1.1.100 | SEE23_RS41430 | -
3-hydroxyacyl-[acyl-carrier-protein] dehydratase (n-C14:0) | (R)-3-Hydroxytetradecanoyl-[acyl-carrier protein] → H2O + trans-Tetradec-2-enoyl-[acyl-carrier protein] | cytosol | 4.2.1.59 | - | -
enoyl-[acyl-carrier-protein] reductase (NADH) (n-C14:0) | H+ + NADH + trans-Tetradec-2-enoyl-[acyl-carrier protein] → Myristoyl-ACP (n-C14:0ACP) + NAD+ | cytosol | 1.3.1.9 | SEE23_RS32290 | -
3-oxoacyl-[acyl-carrier-protein] synthase (n-C16:0) | H+ + Malonyl-[acyl-carrier protein] + Myristoyl-ACP (n-C14:0ACP) → 3-Oxohexadecanoyl-[acyl-carrier protein] + acyl carrier protein + CO2 | cytosol | 2.3.1.41 | (SEE23_RS41440 and SEE23_RS41420) or SEE23_RS46635 | -
3-oxoacyl-[acyl-carrier-protein] reductase (n-C16:0) | 3-Oxohexadecanoyl-[acyl-carrier protein] + H+ + NADPH ⇌ R-3-hydroxypalmitoyl-[acyl-carrier protein] + NADP+ | cytosol | 1.1.1.100 | SEE23_RS41430 | -
3-hydroxyacyl-[acyl-carrier-protein] dehydratase (n-C16:0) | R-3-hydroxypalmitoyl-[acyl-carrier protein] → H2O + trans-Hexadec-2-enoyl-[acyl-carrier protein] | cytosol | 4.2.1.59 | - | -
enoyl-[acyl-carrier-protein] reductase (NADH) (n-C16:0) | H+ + NADH + trans-Hexadec-2-enoyl-[acyl-carrier protein] → NAD+ + Palmitoyl-ACP (n-C16:0ACP) | cytosol | 1.3.1.9 | SEE23_RS32290 | -
3-oxoacyl-[acyl-carrier-protein] synthase (n-C18:0) | H+ + Malonyl-[acyl-carrier protein] + Palmitoyl-ACP (n-C16:0ACP) → 3-Oxooctadecanoyl-[acyl-carrier protein] + acyl carrier protein + CO2 | cytosol | 2.3.1.41 | SEE23_RS41440 and SEE23_RS41420 | -
3-oxoacyl-[acyl-carrier-protein] reductase (n-C18:0) | 3-Oxooctadecanoyl-[acyl-carrier protein] + H+ + NADPH ⇌ (R)-3-Hydroxyoctadecanoyl-[acyl-carrier protein] + NADP+ | cytosol | 1.1.1.100 | SEE23_RS41430 | -
3-hydroxyacyl-[acyl-carrier-protein] dehydratase (n-C18:0) | (R)-3-Hydroxyoctadecanoyl-[acyl-carrier protein] → H2O + trans-octadec-2-enoyl-[acyl-carrier protein] | cytosol | 4.2.1.59 | - | -
enoyl-[acyl-carrier-protein] reductase (NADH) (n-C18:0) | H+ + NADH + trans-octadec-2-enoyl-[acyl-carrier protein] → NAD+ + Octadecanoyl-ACP (n-C18:0ACP) | cytosol | 1.3.1.9 | SEE23_RS32290 | -
Palmitoyl Coenzyme A Hydrolase | docosanoylcoa + H2O ⇌ CoA + Behenic acid + H+ | cytosol | - | SEE23_RS37415 or WP_000425484.1 | -
Palmitoyl Coenzyme A Hydrolase | H2O + tetracosanoyl-CoA (n-C24:0CoA) ⇌ CoA + H+ + lignocerate | cytosol | 3.1.2.2 | WP_000425484.1 or SEE23_RS37415 | -
RE3237 | H2O + nervonyl coenzyme A ⇌ CoA + H+ + nervonate | cytosol | - | SEE23_RS37415 or WP_000425484.1 | -
RE3238 | 11-cis-eicosenoyl-CoA + H2O ⇌ Eicosenoic acid + CoA + H+ | cytosol | - | SEE23_RS37415 or WP_000425484.1 | -
RE3239 | cis-13-docosenoyl-CoA + H2O ⇌ CoA + docosenoic acid (C22:1) + H+ | cytosol | - | WP_000425484.1 or SEE23_RS37415 | -